A KEGG organism pathway
Organism: Brucella suis bv. 2 PT09143 (Prokaryotes > Bacteria > Alphaproteobacteria > Brucella)
Derived from the reference map by orthology, which does not show that the pathway is active here.

[Reactions]
  5-Oxopentanoate <=> Glutarate. 5-Oxopentanoate + NAD+ + H2O <=> Glutarate + NADH + H+ (R02401, EC 1.2.1.20). Catalysed by succinate-semialdehyde dehydrogenase / glutarate-semialdehyde dehydrogenase: BSPT1_II0352, BSPT1_II1028, gabD (BSPT1_II1080).
  (S)-2-Hydroxyglutarate => 2-Oxoglutarate. (S)-2-Hydroxyglutarate + Quinone <=> 2-Oxoglutarate + Hydroquinone (R12217, EC 1.1.5.13). Catalysed by (S)-2-hydroxyglutarate dehydrogenase: BSPT1_II0957.
  Glutarate => Glutaryl-CoA. Glutarate + Succinyl-CoA <=> Glutaryl-CoA + Succinate (R13035, EC 2.8.3.-). Catalysed by glutaryl-CoA transferase: BSPT1_I0624, BSPT1_II0187.
  Glutaryl-CoA => Crotonoyl-CoA. Glutaryl-CoA + Electron-transferring flavoprotein <=> Crotonoyl-CoA + Reduced electron-transferring flavoprotein + CO2 (R02488, EC 1.3.8.6). Catalysed by glutaryl-CoA dehydrogenase: BSPT1_I0623.
  Crotonoyl-CoA => (S)-3-Hydroxybutanoyl-CoA. (S)-3-Hydroxybutanoyl-CoA <=> Crotonoyl-CoA + H2O (R03026, EC 4.2.1.17). Catalysed by enoyl-CoA hydratase: BSPT1_I2000, BSPT1_II0183, BSPT1_II1040; 3-hydroxyacyl-CoA dehydrogenase / enoyl-CoA hydratase / 3-hydroxybutyryl-CoA epimerase: BSPT1_II0732.
  (S)-3-Hydroxybutanoyl-CoA <=> Acetoacetyl-CoA. (S)-3-Hydroxybutanoyl-CoA + NAD+ <=> Acetoacetyl-CoA + NADH + H+ (R01975, EC 1.1.1.35). Catalysed by 3-hydroxyacyl-CoA dehydrogenase / enoyl-CoA hydratase / 3-hydroxybutyryl-CoA epimerase: BSPT1_II0732.
  Acetoacetyl-CoA => Acetyl-CoA. 2 Acetyl-CoA <=> CoA + Acetoacetyl-CoA (R00238, EC 2.3.1.9). Catalysed by acetyl-CoA C-acetyltransferase: BSPT1_II0405, BSPT1_II0733, phbA-1 (BSPT1_II1205).
  D-Lysine <=> 6-Amino-2-oxohexanoate (R13034). Catalysed by D-lysine oxidase: BSPT1_II0581.
  Delta1-Piperideine-2-carboxylate => L-Pipecolate. L-Pipecolate + NADP+ <=> Delta1-Piperideine-2-carboxylate + NADPH + H+ (R02203, EC 1.5.1.21). Catalysed by delta1-piperideine-2-carboxylate reductase: BSPT1_II0205.
  L-Pipecolate => (S)-2,3,4,5-Tetrahydropyridine-2-carboxylate. (S)-2,3,4,5-Tetrahydropyridine-2-carboxylate <=> L-Pipecolate (R08414). Catalysed by L-pipecolate oxidase: BSPT1_II0848.
  L-2-Aminoadipate 6-semialdehyde <=> L-2-Aminoadipate (R13037). Catalysed by L-aminoadipate-semialdehyde dehydrogenase: BSPT1_II0851.
  2-Oxoadipate => (R)-2-Hydroxyglutarate. 2-Oxoadipate + Oxygen <=> (R)-2-Hydroxyglutarate + CO2 (R13011, EC 1.13.11.93). Catalysed by 2-oxoadipate dioxygenase/decarboxylase: BSPT1_II0850.
  [Dihydrolipoyllysine-residue succinyltransferase] S-glutaryldihydrolipoyllysine => Glutaryl-CoA. Glutaryl-CoA + Enzyme N6-(dihydrolipoyl)lysine <=> CoA + [Dihydrolipoyllysine-residue succinyltransferase] S-glutaryldihydrolipoyllysine (R02571, EC 2.3.1.61). Catalysed by 2-oxoglutarate dehydrogenase E2 component (dihydrolipoamide succinyltransferase): sucB (BSPT1_I1740).
  Enzyme N6-(dihydrolipoyl)lysine => Enzyme N6-(lipoyl)lysine. Enzyme N6-(dihydrolipoyl)lysine + NAD+ <=> Enzyme N6-(lipoyl)lysine + NADH + H+ (R07618, EC 1.8.1.4). Catalysed by dihydrolipoyl dehydrogenase: lpdA-1 (BSPT1_I0582), lpdA-3 (BSPT1_II0479), lpdA (BSPT1_I1736).
  D-Lysine <=> 6-Amino-2-oxohexanoate. D-Lysine + 2-Oxo acid <=> 6-Amino-2-oxohexanoate + D-Amino acid (R02851, EC 2.6.1.21). Catalysed by D-alanine transaminase: BSPT1_II0879.
  4-Trimethylammoniobutanal => 4-Trimethylammoniobutanoate. 4-Trimethylammoniobutanal + NAD+ + H2O <=> 4-Trimethylammoniobutanoate + NADH + H+ (R03283, EC 1.2.1.3). Catalysed by aldehyde dehydrogenase (NAD+): BSPT1_II0610, BSPT1_II0967.

This pathway is Lysine degradation - Brucella suis bv. 2 PT09143.
KEGG pathway bsup00310
Class: Metabolism > Amino acid metabolism
